Sulfur relay system - Clostridium sp. MF28
KEGG pathway clom04122
Organism: Clostridium sp. MF28 (Prokaryotes > Bacteria > Clostridia > Clostridium)
Genes are placed on KEGG's reference pathway by orthology. The organism may not use every step.
Only part of this genome's gene assignments is listed here.
Class: Genetic Information Processing > Folding, sorting and degradation

Genes:
  AXY43_17950: thiamine biosynthesis protein ThiF [K03148; EC 2.7.7.73]
  moaC (AXY43_07095): cyclic pyranopterin monophosphate synthase [K03637; EC 4.6.1.17]
  moaC (AXY43_24640): cyclic pyranopterin monophosphate synthase [K03637; EC 4.6.1.17]
  AXY43_07150: molybdenum cofactor biosynthesis protein [K03831; EC 2.7.7.75]
